One subsystem of G2R10 (sirno/niche_expansion_data), a genome-scale metabolic model of an organism or community that the file does not name: 119 reactions and 45 genes.
The model file names no subsystems; reactions are grouped by the subsystem or pathway that their identifiers have in BiGG, VMH, KEGG or MetaCyc, so a group may be only a fragment of its pathway.

- Acetoacetyl-ACP + H+ + NADPH ⇌ (3R)-3-Hydroxyacyl-[acyl-carrier protein] + NADP+ in the cytosol. 3-oxoacyl-[acyl-carrier-protein] reductase (n-C4:0) (EC 1.1.1.100), encoded by SEED_fig_6666666_304743_peg_337 or SEED_fig_6666666_304743_peg_3667 or SEED_fig_6666666_304743_peg_484 or SEED_fig_6666666_304743_peg_921.
- (3R)-3-Hydroxyacyl-[acyl-carrier protein] → But-2-enoyl-[acyl-carrier protein] + H2O in the cytosol. 3-hydroxyacyl-[acyl-carrier-protein] dehydratase (n-C4:0) (EC 4.2.1.58), encoded by SEED_fig_6666666_304743_peg_135 or SEED_fig_6666666_304743_peg_1672.
- But-2-enoyl-[acyl-carrier protein] + H+ + NADH → Butyryl-ACP (n-C4:0ACP) + NAD+ in the cytosol. Enoyl-[acyl-carrier-protein] reductase (NADH) (n-C4:0) (EC 2.3.1.-), no gene assigned.
- Butyryl-ACP (n-C4:0ACP) + H+ + Malonyl-[acyl-carrier protein] → 3-Oxohexanoyl-[acyl-carrier protein] + Acyl carrier protein + CO2 in the cytosol. 3-oxoacyl-[acyl-carrier-protein] synthase (n-C6:0) (EC 2.3.1.86), encoded by SEED_fig_6666666_304743_peg_1851 or SEED_fig_6666666_304743_peg_335 or SEED_fig_6666666_304743_peg_3601 or SEED_fig_6666666_304743_peg_71 or SEED_fig_6666666_304743_peg_74.
- 3-Oxohexanoyl-[acyl-carrier protein] + H+ + NADPH ⇌ (R)-3-Hydroxyhexanoyl-[acyl-carrier protein] + NADP+ in the cytosol. 3-oxoacyl-[acyl-carrier-protein] reductase (n-C6:0) (EC 2.3.1.86), encoded by SEED_fig_6666666_304743_peg_337 or SEED_fig_6666666_304743_peg_3667 or SEED_fig_6666666_304743_peg_484 or SEED_fig_6666666_304743_peg_921.
- (R)-3-Hydroxyhexanoyl-[acyl-carrier protein] → H2O + Trans-Hex-2-enoyl-[acyl-carrier protein] in the cytosol. 3-hydroxyacyl-[acyl-carrier-protein] dehydratase (n-C6:0) (EC 4.2.1.59), encoded by SEED_fig_6666666_304743_peg_135 or SEED_fig_6666666_304743_peg_1672.
- H+ + NADH + Trans-Hex-2-enoyl-[acyl-carrier protein] → Hexanoyl-ACP (n-C6:0ACP) + NAD+ in the cytosol. Enoyl-[acyl-carrier-protein] reductase (NADH) (n-C6:0) (EC 2.3.1.-), no gene assigned.
- H+ + Hexanoyl-ACP (n-C6:0ACP) + Malonyl-[acyl-carrier protein] → 3-Oxooctanoyl-[acyl-carrier protein] + Acyl carrier protein + CO2 in the cytosol. 3-oxoacyl-[acyl-carrier-protein] synthase (n-C8:0) (EC 2.3.1.86), encoded by SEED_fig_6666666_304743_peg_1851 or SEED_fig_6666666_304743_peg_335 or SEED_fig_6666666_304743_peg_3601 or SEED_fig_6666666_304743_peg_71 or SEED_fig_6666666_304743_peg_74.
- 3-Oxooctanoyl-[acyl-carrier protein] + H+ + NADPH ⇌ (R)-3-Hydroxyoctanoyl-[acyl-carrier protein] + NADP+ in the cytosol. 3-oxoacyl-[acyl-carrier-protein] reductase (n-C8:0) (EC 2.3.1.86), encoded by SEED_fig_6666666_304743_peg_337 or SEED_fig_6666666_304743_peg_3667 or SEED_fig_6666666_304743_peg_484 or SEED_fig_6666666_304743_peg_921.
- (R)-3-Hydroxyoctanoyl-[acyl-carrier protein] → H2O + Trans-Oct-2-enoyl-[acyl-carrier protein] in the cytosol. 3-hydroxyacyl-[acyl-carrier-protein] dehydratase (n-C8:0) (EC 4.2.1.59), encoded by SEED_fig_6666666_304743_peg_135 or SEED_fig_6666666_304743_peg_1672.
- H+ + NADH + Trans-Oct-2-enoyl-[acyl-carrier protein] → NAD+ + Octanoyl-ACP (n-C8:0ACP) in the cytosol. Enoyl-[acyl-carrier-protein] reductase (NADH) (n-C8:0) (EC 2.3.1.-), no gene assigned.
- H+ + Malonyl-[acyl-carrier protein] + Octanoyl-ACP (n-C8:0ACP) → 3-Oxodecanoyl-[acyl-carrier protein] + Acyl carrier protein + CO2 in the cytosol. 3-oxoacyl-[acyl-carrier-protein] synthase (n-C10:0) (EC 2.3.1.86), encoded by SEED_fig_6666666_304743_peg_1851 or SEED_fig_6666666_304743_peg_335 or SEED_fig_6666666_304743_peg_3601 or SEED_fig_6666666_304743_peg_71 or SEED_fig_6666666_304743_peg_74.
- 3-Oxodecanoyl-[acyl-carrier protein] + H+ + NADPH ⇌ (R)-3-Hydroxydecanoyl-[acyl-carrier protein] + NADP+ in the cytosol. 3-oxoacyl-[acyl-carrier-protein] reductase (n-C10:0) (EC 2.3.1.86), encoded by SEED_fig_6666666_304743_peg_337 or SEED_fig_6666666_304743_peg_3667 or SEED_fig_6666666_304743_peg_484 or SEED_fig_6666666_304743_peg_921.
- (R)-3-Hydroxydecanoyl-[acyl-carrier protein] → H2O + Trans-Dec-2-enoyl-[acyl-carrier protein] in the cytosol. 3-hydroxyacyl-[acyl-carrier-protein] dehydratase (n-C10:0) (EC 4.2.1.59), encoded by SEED_fig_6666666_304743_peg_135 or SEED_fig_6666666_304743_peg_1672.
- Trans-Dec-2-enoyl-[acyl-carrier protein] ⇌ Cis-dec-3-enoyl-[acyl-carrier protein] (n-C10:1) in the cytosol. Trans-2-decenoyl-ACP isomerase, encoded by SEED_fig_6666666_304743_peg_135.
- Cis-dec-3-enoyl-[acyl-carrier protein] (n-C10:1) + H+ + Malonyl-[acyl-carrier protein] → 3-oxo-cis-dodec-5-enoyl-[acyl-carrier protein] + Acyl carrier protein + CO2 in the cytosol. 3-oxoacyl-[acyl-carrier-protein] synthase (n-C12:1) (EC 2.3.1.41), encoded by SEED_fig_6666666_304743_peg_1851 or SEED_fig_6666666_304743_peg_3601 or SEED_fig_6666666_304743_peg_71 or SEED_fig_6666666_304743_peg_74.
- 3-oxo-cis-dodec-5-enoyl-[acyl-carrier protein] + H+ + NADPH → (R)-3-hydroxy-cis-dodec-5-enoyl-[acyl-carrier protein] + NADP+ in the cytosol. 3-oxoacyl-[acyl-carrier-protein] reductase (n-C12:1) (EC 1.1.1.100), encoded by SEED_fig_6666666_304743_peg_337 or SEED_fig_6666666_304743_peg_3667 or SEED_fig_6666666_304743_peg_484 or SEED_fig_6666666_304743_peg_921.
- (R)-3-hydroxy-cis-dodec-5-enoyl-[acyl-carrier protein] → H2O + Trans-3-cis-5-dodecenoyl-[acyl-carrier protein] in the cytosol. 3-hydroxyacyl-[acyl-carrier-protein] dehydratase (n-C12:1) (EC 4.2.1.61), encoded by SEED_fig_6666666_304743_peg_135 or SEED_fig_6666666_304743_peg_1672.
- H+ + NADH + Trans-3-cis-5-dodecenoyl-[acyl-carrier protein] → Cis-dodec-5-enoyl-[acyl-carrier protein] (n-C12:1) + NAD+ in the cytosol. Enoyl-[acyl-carrier-protein] reductase (NADH) (n-C12:1) (EC 1.3.1.9), no gene assigned.
- Cis-dodec-5-enoyl-[acyl-carrier protein] (n-C12:1) + H+ + Malonyl-[acyl-carrier protein] → 3-oxo-cis-myristol-7-eoyl-[acyl-carrier protein] + Acyl carrier protein + CO2 in the cytosol. 3-oxoacyl-[acyl-carrier-protein] synthase (n-C14:1) (EC 2.3.1.41), encoded by SEED_fig_6666666_304743_peg_1851 or SEED_fig_6666666_304743_peg_3601 or SEED_fig_6666666_304743_peg_71 or SEED_fig_6666666_304743_peg_74.
- 3-oxo-cis-myristol-7-eoyl-[acyl-carrier protein] + H+ + NADPH → (R)-3-hydroxy-cis-myristol-7-eoyl-[acyl-carrier protein] + NADP+ in the cytosol. 3-oxoacyl-[acyl-carrier-protein] reductase (n-C14:1) (EC 1.1.1.100), encoded by SEED_fig_6666666_304743_peg_337 or SEED_fig_6666666_304743_peg_3667 or SEED_fig_6666666_304743_peg_484 or SEED_fig_6666666_304743_peg_921.
- (R)-3-hydroxy-cis-myristol-7-eoyl-[acyl-carrier protein] → H2O + Trans-3-cis-7-myristoleoyl-[acyl-carrier protein] in the cytosol. 3-hydroxyacyl-[acyl-carrier-protein] dehydratase (n-C14:1) (EC 4.2.1.61), encoded by SEED_fig_6666666_304743_peg_135 or SEED_fig_6666666_304743_peg_1672.
- H+ + NADH + Trans-3-cis-7-myristoleoyl-[acyl-carrier protein] → NAD+ + Cis-tetradec-7-enoyl-[acyl-carrier protein] (n-C14:1) in the cytosol. Enoyl-[acyl-carrier-protein] reductase (NADH) (n-C14:1) (EC 1.3.1.9), no gene assigned.
- H+ + Malonyl-[acyl-carrier protein] + Cis-tetradec-7-enoyl-[acyl-carrier protein] (n-C14:1) → 3-oxo-cis-palm-9-eoyl-[acyl-carrier protein] + Acyl carrier protein + CO2 in the cytosol. 3-oxoacyl-[acyl-carrier-protein] synthase (n-C16:1) (EC 2.3.1.41), encoded by SEED_fig_6666666_304743_peg_1851 or SEED_fig_6666666_304743_peg_3601 or SEED_fig_6666666_304743_peg_71 or SEED_fig_6666666_304743_peg_74.
- 3-oxo-cis-palm-9-eoyl-[acyl-carrier protein] + H+ + NADPH → (R)-3-hydroxy-cis-palm-9-eoyl-[acyl-carrier protein] + NADP+ in the cytosol. 3-oxoacyl-[acyl-carrier-protein] reductase (n-C16:1) (EC 1.1.1.100), encoded by SEED_fig_6666666_304743_peg_337 or SEED_fig_6666666_304743_peg_3667 or SEED_fig_6666666_304743_peg_484 or SEED_fig_6666666_304743_peg_921.
- (R)-3-hydroxy-cis-palm-9-eoyl-[acyl-carrier protein] → H2O + Trans-3-cis-9-palmitoleoyl-[acyl-carrier protein] in the cytosol. 3-hydroxyacyl-[acyl-carrier-protein] dehydratase (n-C16:1) (EC 4.2.1.61), encoded by SEED_fig_6666666_304743_peg_135 or SEED_fig_6666666_304743_peg_1672.
- H+ + NADH + Trans-3-cis-9-palmitoleoyl-[acyl-carrier protein] → Cis-hexadec-9-enoyl-[acyl-carrier protein] (n-C16:1) + NAD+ in the cytosol. Enoyl-[acyl-carrier-protein] reductase (NADH) (n-C16:1) (EC 1.3.1.9), no gene assigned.
- H+ + Cis-hexadec-9-enoyl-[acyl-carrier protein] (n-C16:1) + Malonyl-[acyl-carrier protein] → 3-oxo-cis-vacc-11-enoyl-[acyl-carrier protein] + Acyl carrier protein + CO2 in the cytosol. 3-oxoacyl-[acyl-carrier-protein] synthase (n-C18:1) (EC 2.3.1.179), encoded by SEED_fig_6666666_304743_peg_1851 or SEED_fig_6666666_304743_peg_335 or SEED_fig_6666666_304743_peg_3601 or SEED_fig_6666666_304743_peg_71 or SEED_fig_6666666_304743_peg_74.
- 3-oxo-cis-vacc-11-enoyl-[acyl-carrier protein] + H+ + NADPH → (R)-3-hydroxy-cis-vacc-11-enoyl-[acyl-carrier protein] + NADP+ in the cytosol. 3-oxoacyl-[acyl-carrier-protein] reductase (n-C18:1) (EC 1.1.1.100), encoded by SEED_fig_6666666_304743_peg_337 or SEED_fig_6666666_304743_peg_3667 or SEED_fig_6666666_304743_peg_484 or SEED_fig_6666666_304743_peg_921.
- (R)-3-hydroxy-cis-vacc-11-enoyl-[acyl-carrier protein] → H2O + Trans-3-cis-11-vacceoyl-[acyl-carrier protein] in the cytosol. 3-hydroxyacyl-[acyl-carrier-protein] dehydratase (n-C18:1) (EC 4.2.1.61), encoded by SEED_fig_6666666_304743_peg_135 or SEED_fig_6666666_304743_peg_1672.
- H+ + NADH + Trans-3-cis-11-vacceoyl-[acyl-carrier protein] → NAD+ + Cis-octadec-11-enoyl-[acyl-carrier protein] (n-C18:1) in the cytosol. Enoyl-[acyl-carrier-protein] reductase (NADH) (n-C18:1) (EC 1.3.1.9), no gene assigned.
- Acyl carrier protein + ATP + Tetradecanoate (n-C14:0) → AMP + Myristoyl-ACP (n-C14:0ACP) + Diphosphate in the cytosol. Acyl-[acyl-carrier-protein] synthetase (n-C14:0) (EC 6.2.1.20), encoded by SEED_fig_6666666_304743_peg_336 or SEED_fig_6666666_304743_peg_3701.
- H+ + Malonyl-[acyl-carrier protein] + Myristoyl-ACP (n-C14:0ACP) → 3-Oxohexadecanoyl-[acyl-carrier protein] + Acyl carrier protein + CO2 in the cytosol. 3-oxoacyl-[acyl-carrier-protein] synthase (n-C16:0) (EC 2.3.1.86), encoded by SEED_fig_6666666_304743_peg_1851 or SEED_fig_6666666_304743_peg_335 or SEED_fig_6666666_304743_peg_3601 or SEED_fig_6666666_304743_peg_71 or SEED_fig_6666666_304743_peg_74.
- 3-Oxohexadecanoyl-[acyl-carrier protein] + H+ + NADPH ⇌ R-3-hydroxypalmitoyl-[acyl-carrier protein] + NADP+ in the cytosol. 3-oxoacyl-[acyl-carrier-protein] reductase (n-C16:0) (EC 2.3.1.86), encoded by SEED_fig_6666666_304743_peg_337 or SEED_fig_6666666_304743_peg_3667 or SEED_fig_6666666_304743_peg_484 or SEED_fig_6666666_304743_peg_921.
- R-3-hydroxypalmitoyl-[acyl-carrier protein] → H2O + Trans-Hexadec-2-enoyl-[acyl-carrier protein] in the cytosol. 3-hydroxyacyl-[acyl-carrier-protein] dehydratase (n-C16:0) (EC 4.2.1.59), encoded by SEED_fig_6666666_304743_peg_135 or SEED_fig_6666666_304743_peg_1672.
- H+ + NADH + Trans-Hexadec-2-enoyl-[acyl-carrier protein] → NAD+ + Palmitoyl-ACP (n-C16:0ACP) in the cytosol. Enoyl-[acyl-carrier-protein] reductase (NADH) (n-C16:0) (EC 1.3.1.9), no gene assigned.
- H+ + Malonyl-[acyl-carrier protein] + Palmitoyl-ACP (n-C16:0ACP) → 3-Oxooctadecanoyl-[acyl-carrier protein] + Acyl carrier protein + CO2 in the cytosol. 3-oxoacyl-[acyl-carrier-protein] synthase (n-C18:0) (EC 2.3.1.41), encoded by SEED_fig_6666666_304743_peg_1851 or SEED_fig_6666666_304743_peg_335 or SEED_fig_6666666_304743_peg_3601 or SEED_fig_6666666_304743_peg_71 or SEED_fig_6666666_304743_peg_74.
- 3-Oxooctadecanoyl-[acyl-carrier protein] + H+ + NADPH ⇌ (R)-3-Hydroxyoctadecanoyl-[acyl-carrier protein] + NADP+ in the cytosol. 3-oxoacyl-[acyl-carrier-protein] reductase (n-C18:0) (EC 1.1.1.100), encoded by SEED_fig_6666666_304743_peg_337 or SEED_fig_6666666_304743_peg_3667 or SEED_fig_6666666_304743_peg_484 or SEED_fig_6666666_304743_peg_921.
- (R)-3-Hydroxyoctadecanoyl-[acyl-carrier protein] → H2O + Trans-octadec-2-enoyl-[acyl-carrier protein] in the cytosol. 3-hydroxyacyl-[acyl-carrier-protein] dehydratase (n-C18:0) (EC 4.2.1.61), encoded by SEED_fig_6666666_304743_peg_135 or SEED_fig_6666666_304743_peg_1672.
- H+ + NADH + Trans-octadec-2-enoyl-[acyl-carrier protein] → NAD+ + Octadecanoyl-ACP (n-C18:0ACP) in the cytosol. Enoyl-[acyl-carrier-protein] reductase (NADH) (n-C18:0) (EC 1.3.1.9), no gene assigned.
- Acyl carrier protein + ATP + Tetradecenoate (n-C14:1) → AMP + Diphosphate + Cis-tetradec-7-enoyl-[acyl-carrier protein] (n-C14:1) in the cytosol. Acyl-[acyl-carrier-protein] synthetase  (n-C14:1) (EC 6.2.1.20), encoded by SEED_fig_6666666_304743_peg_336 or SEED_fig_6666666_304743_peg_3701.
- H2O + Cis-tetradec-7-enoyl-[acyl-carrier protein] (n-C14:1) → Acyl carrier protein + H+ + Tetradecenoate (n-C14:1) in the cytosol. Fatty-acyl-ACP hydrolase (EC 3.1.2.14), encoded by SEED_fig_6666666_304743_peg_3493.
- Acyl carrier protein + ATP + Hexadecanoate (n-C16:0) → AMP + Palmitoyl-ACP (n-C16:0ACP) + Diphosphate in the cytosol. Acyl-[acyl-carrier-protein] synthetase  (n-C16:0) (EC 6.2.1.20), encoded by SEED_fig_6666666_304743_peg_336 or SEED_fig_6666666_304743_peg_3701.
- H2O + Palmitoyl-ACP (n-C16:0ACP) → Acyl carrier protein + H+ + Hexadecanoate (n-C16:0) in the cytosol. Fatty-acyl-ACP hydrolase (EC 3.1.2.14), encoded by SEED_fig_6666666_304743_peg_3493.
- Acyl carrier protein + ATP + Hexadecenoate (n-C16:1) → AMP + Cis-hexadec-9-enoyl-[acyl-carrier protein] (n-C16:1) + Diphosphate in the cytosol. Acyl-[acyl-carrier-protein] synthetase  (n-C16:1), encoded by SEED_fig_6666666_304743_peg_336 or SEED_fig_6666666_304743_peg_3701.
- H2O + Cis-hexadec-9-enoyl-[acyl-carrier protein] (n-C16:1) → Acyl carrier protein + H+ + Hexadecenoate (n-C16:1) in the cytosol. Fatty-acyl-ACP hydrolase (EC 3.1.2.14), encoded by SEED_fig_6666666_304743_peg_3493.
- Acyl carrier protein + ATP + Octadecenoate (n-C18:1) → AMP + Cis-octadec-11-enoyl-[acyl-carrier protein] (n-C18:1) + Diphosphate in the cytosol. Acyl-[acyl-carrier-protein] synthetase  (n-C18:1), encoded by SEED_fig_6666666_304743_peg_336 or SEED_fig_6666666_304743_peg_3701.
- Acyl carrier protein + ATP + Octadecanoate (n-C18:0) → AMP + Octadecanoyl-ACP (n-C18:0ACP) + Diphosphate in the cytosol. Acyl-[acyl-carrier-protein] synthetase  (n-C18:0) (EC 6.2.1.20), encoded by SEED_fig_6666666_304743_peg_336 or SEED_fig_6666666_304743_peg_3701.
- Acyl carrier protein + ATP + Dodecanoate (n-C12:0) → AMP + Dodecanoyl-ACP (n-C12:0ACP) + Diphosphate in the cytosol. Acyl-[acyl-carrier-protein] synthetase  (n-C12:0) (EC 6.2.1.), encoded by SEED_fig_6666666_304743_peg_336 or SEED_fig_6666666_304743_peg_3701.
- Dodecanoyl-ACP (n-C12:0ACP) + H+ + Malonyl-[acyl-carrier protein] → 3-Oxotetradecanoyl-[acyl-carrier protein] + Acyl carrier protein + CO2 in the cytosol. 3-oxoacyl-[acyl-carrier-protein] synthase (n-C14:0) (EC 2.3.1.86), encoded by SEED_fig_6666666_304743_peg_1851 or SEED_fig_6666666_304743_peg_335 or SEED_fig_6666666_304743_peg_3601 or SEED_fig_6666666_304743_peg_71 or SEED_fig_6666666_304743_peg_74.
- 3-Oxotetradecanoyl-[acyl-carrier protein] + H+ + NADPH ⇌ (R)-3-Hydroxytetradecanoyl-[acyl-carrier protein] + NADP+ in the cytosol. 3-oxoacyl-[acyl-carrier-protein] reductase (n-C14:0) (EC 2.3.1.86), encoded by SEED_fig_6666666_304743_peg_337 or SEED_fig_6666666_304743_peg_3667 or SEED_fig_6666666_304743_peg_484 or SEED_fig_6666666_304743_peg_921.
- (R)-3-Hydroxytetradecanoyl-[acyl-carrier protein] → H2O + Trans-Tetradec-2-enoyl-[acyl-carrier protein] in the cytosol. 3-hydroxyacyl-[acyl-carrier-protein] dehydratase (n-C14:0) (EC 4.2.1.59), encoded by SEED_fig_6666666_304743_peg_135 or SEED_fig_6666666_304743_peg_1672.
- H+ + NADH + Trans-Tetradec-2-enoyl-[acyl-carrier protein] → Myristoyl-ACP (n-C14:0ACP) + NAD+ in the cytosol. Enoyl-[acyl-carrier-protein] reductase (NADH) (n-C14:0) (EC 2.3.1.-), no gene assigned.
- H2O + Myristoyl-ACP (n-C14:0ACP) → Acyl carrier protein + H+ + Tetradecanoate (n-C14:0) in the cytosol. Fatty-acyl-ACP hydrolase (EC 3.1.2.14), encoded by SEED_fig_6666666_304743_peg_3493.
- Acyl carrier protein + ATP + Decanoate (n-C10:0) → AMP + Decanoyl-ACP (n-C10:0ACP) + Diphosphate in the cytosol. Acyl-[acyl-carrier-protein] synthetase  (n-C10:0) (EC 6.2.1.20), encoded by SEED_fig_6666666_304743_peg_336 or SEED_fig_6666666_304743_peg_3701.
- Decanoyl-ACP (n-C10:0ACP) + H+ + Malonyl-[acyl-carrier protein] → 3-Oxododecanoyl-[acyl-carrier protein] + Acyl carrier protein + CO2 in the cytosol. 3-oxoacyl-[acyl-carrier-protein] synthase (n-C12:0) (EC 2.3.1.86), encoded by SEED_fig_6666666_304743_peg_1851 or SEED_fig_6666666_304743_peg_335 or SEED_fig_6666666_304743_peg_3601 or SEED_fig_6666666_304743_peg_71 or SEED_fig_6666666_304743_peg_74.
- 3-Oxododecanoyl-[acyl-carrier protein] + H+ + NADPH ⇌ (R)-3-Hydroxydodecanoyl-[acyl-carrier protein] + NADP+ in the cytosol. 3-oxoacyl-[acyl-carrier-protein] reductase (n-C12:0) (EC 2.3.1.86), encoded by SEED_fig_6666666_304743_peg_337 or SEED_fig_6666666_304743_peg_3667 or SEED_fig_6666666_304743_peg_484 or SEED_fig_6666666_304743_peg_921.
- (R)-3-Hydroxydodecanoyl-[acyl-carrier protein] → H2O + Trans-Dodec-2-enoyl-[acyl-carrier protein] in the cytosol. 3-hydroxyacyl-[acyl-carrier-protein] dehydratase (n-C12:0) (EC 4.2.1.59), encoded by SEED_fig_6666666_304743_peg_135 or SEED_fig_6666666_304743_peg_1672.
- H+ + NADH + Trans-Dodec-2-enoyl-[acyl-carrier protein] → Dodecanoyl-ACP (n-C12:0ACP) + NAD+ in the cytosol. Enoyl-[acyl-carrier-protein] reductase (NADH) (n-C12:0) (EC 2.3.1.-), no gene assigned.
- Dodecanoyl-ACP (n-C12:0ACP) + H2O → Acyl carrier protein + Dodecanoate (n-C12:0) + H+ in the cytosol. Fatty-acyl-ACP hydrolase (EC 3.1.2.21), encoded by SEED_fig_6666666_304743_peg_3493.
- Acyl carrier protein + ATP + Octanoate (n-C8:0) → AMP + Octanoyl-ACP (n-C8:0ACP) + Diphosphate in the cytosol. Acyl-[acyl-carrier-protein] synthetase  (n-C8:0) (EC 6.2.1.), encoded by SEED_fig_6666666_304743_peg_336 or SEED_fig_6666666_304743_peg_3701.
- H2O + Octanoyl-ACP (n-C8:0ACP) → Acyl carrier protein + H+ + Octanoate (n-C8:0) in the cytosol. Fatty-acyl-ACP hydrolase (EC 3.1.2.21), encoded by SEED_fig_6666666_304743_peg_3493.
- Decanoyl-ACP (n-C10:0ACP) + H2O → Acyl carrier protein + Decanoate (n-C10:0) + H+ in the cytosol. Fatty-acyl-ACP hydrolase (EC 3.1.2.21), encoded by SEED_fig_6666666_304743_peg_3493.
- 2 D-Alanine + ATP ⇌ ADP + D-Alanyl-D-alanine + H+ + Phosphate in the cytosol. D-alanine-D-alanine ligase (reversible) (EC 6.3.2.4), encoded by SEED_fig_6666666_304743_peg_3563.
- D-Alanyl-D-alanine + ATP + UDP-N-acetylmuramoyl-L-alanyl-D-gamma-glutamyl-meso-2,6-diaminopimelate → ADP + H+ + Phosphate + UDP-N-acetylmuramoyl-L-alanyl-D-glutamyl-meso-2,6-diaminopimeloyl-D-alanyl-D-alanine in the cytosol. UDP-N-acetylmuramoyl-L-alanyl-D-glutamyl-meso-2,6-diaminopimeloyl-D-alanyl-D-alanine synthetase (EC 6.3.2.10), encoded by SEED_fig_6666666_304743_peg_3996.
- Undecaprenyl phosphate + UDP-N-acetylmuramoyl-L-alanyl-D-glutamyl-meso-2,6-diaminopimeloyl-D-alanyl-D-alanine → Undecaprenyl-diphospho-N-acetylmuramoyl-L-alanyl-D-glutamyl-meso-2,6-diaminopimeloyl-D-alanyl-D-alanine + UMP in the cytosol. Phospho-N-acetylmuramoyl-pentapeptide-transferase (meso-2,6-diaminopimelate) (EC 2.7.8.13), encoded by SEED_fig_6666666_304743_peg_3997.
- UDP-N-acetyl-D-glucosamine + Undecaprenyl-diphospho-N-acetylmuramoyl-L-alanyl-D-glutamyl-meso-2,6-diaminopimeloyl-D-alanyl-D-alanine → H+ + Undecaprenyl-diphospho-N-acetylmuramoyl-(N-acetylglucosamine)-L-ala-D-glu-meso-2,6-diaminopimeloyl-D-ala-D-ala + UDP in the cytosol. UDP-N-acetylglucosamine-N-acetylmuramyl-(pentapeptide)pyrophosphoryl-undecaprenol N-acetylglucosamine transferase (EC 2.4.1.227), encoded by SEED_fig_6666666_304743_peg_4000.
- ATP [cytosol] + CoA [cytosol] + Decanoate (n-C10:0) [periplasm] + H+ [periplasm] → AMP [cytosol] + Decanoyl-CoA (n-C10:0CoA) [cytosol] + H+ [cytosol] + Diphosphate [cytosol]. Fatty-acid-CoA ligase (decanoate transport via vectoral Co-A coupling), encoded by SEED_fig_6666666_304743_peg_3421.
- Decanoyl-CoA (n-C10:0CoA) + H2O → CoA + Decanoate (n-C10:0) + H+ in the cytosol. Fatty-acid-CoA thioesterase (decanoate) (EC 3.1.2.2), encoded by SEED_fig_6666666_304743_peg_426.
- ATP [cytosol] + CoA [cytosol] + Dodecanoate (n-C12:0) [periplasm] + H+ [periplasm] → AMP [cytosol] + Dodecanoyl-CoA (n-C12:0CoA) [cytosol] + H+ [cytosol] + Diphosphate [cytosol]. Fatty-acid-CoA ligase (dodecanoate transport via vectoral Co-A coupling), encoded by SEED_fig_6666666_304743_peg_3421.
- Dodecanoyl-CoA (n-C12:0CoA) + H2O → CoA + Dodecanoate (n-C12:0) + H+ in the cytosol. Fatty-acid-CoA thioesterase (dodecanoate) (EC 3.1.2.2), encoded by SEED_fig_6666666_304743_peg_426.
- ATP [cytosol] + CoA [cytosol] + H+ [periplasm] + Tetradecanoate (n-C14:0) [periplasm] → AMP [cytosol] + H+ [cytosol] + Diphosphate [cytosol] + Tetradecanoyl-CoA (n-C14:0CoA) [cytosol]. Fatty-acid-CoA ligase (tetradecanoate transport via vectoral Co-A coupling), encoded by SEED_fig_6666666_304743_peg_3421.
- H2O + Tetradecanoyl-CoA (n-C14:0CoA) → CoA + H+ + Tetradecanoate (n-C14:0) in the cytosol. Fatty-acid-CoA thioesterase (tetradecanoate) (EC 3.1.2.2), encoded by SEED_fig_6666666_304743_peg_1306 or SEED_fig_6666666_304743_peg_426.
- ATP [cytosol] + CoA [cytosol] + H+ [periplasm] + Tetradecenoate (n-C14:1) [periplasm] → AMP [cytosol] + H+ [cytosol] + Diphosphate [cytosol] + Tetradecenoyl-CoA (n-C14:1CoA) [cytosol]. Fatty-acid-CoA ligase (tetradecenoate transport via vectoral Co-A coupling), encoded by SEED_fig_6666666_304743_peg_3421.
- H2O + Tetradecenoyl-CoA (n-C14:1CoA) → CoA + H+ + Tetradecenoate (n-C14:1) in the cytosol. Fatty-acid-CoA thioesterase (tetradecenoate), encoded by SEED_fig_6666666_304743_peg_426.
- ATP [cytosol] + CoA [cytosol] + H+ [periplasm] + Hexadecanoate (n-C16:0) [periplasm] → AMP [cytosol] + H+ [cytosol] + Palmitoyl-CoA (n-C16:0CoA) [cytosol] + Diphosphate [cytosol]. Fatty-acid-CoA ligase (hexadecanoate transport via vectoral Co-A coupling), encoded by SEED_fig_6666666_304743_peg_3421.
- H2O + Palmitoyl-CoA (n-C16:0CoA) → CoA + H+ + Hexadecanoate (n-C16:0) in the cytosol. Fatty-acid-CoA thioesterase (hexadecanoate) (EC 3.1.2.22), encoded by SEED_fig_6666666_304743_peg_1306 or SEED_fig_6666666_304743_peg_426.
- ATP [cytosol] + CoA [cytosol] + H+ [periplasm] + Hexadecenoate (n-C16:1) [periplasm] → AMP [cytosol] + H+ [cytosol] + Hexadecenoyl-CoA (n-C16:1CoA) [cytosol] + Diphosphate [cytosol]. Fatty-acid-CoA ligase (hexadecenoate transport via vectoral Co-A coupling), encoded by SEED_fig_6666666_304743_peg_3421.
- H2O + Hexadecenoyl-CoA (n-C16:1CoA) → CoA + H+ + Hexadecenoate (n-C16:1) in the cytosol. Fatty-acid-CoA thioesterase (hexadecenoate), encoded by SEED_fig_6666666_304743_peg_1306 or SEED_fig_6666666_304743_peg_426.
- ATP [cytosol] + CoA [cytosol] + H+ [periplasm] + Octadecanoate (n-C18:0) [periplasm] → AMP [cytosol] + H+ [cytosol] + Diphosphate [cytosol] + Stearoyl-CoA (n-C18:0CoA) [cytosol]. Fatty-acid-CoA ligase (octadecanoate transport via vectoral Co-A coupling), encoded by SEED_fig_6666666_304743_peg_3421.
- H2O + Stearoyl-CoA (n-C18:0CoA) → CoA + H+ + Octadecanoate (n-C18:0) in the cytosol. Fatty-acid-CoA thioesterase (octadecanoate) (EC 3.1.2.2), encoded by SEED_fig_6666666_304743_peg_426.
- ATP [cytosol] + CoA [cytosol] + H+ [periplasm] + Octadecenoate (n-C18:1) [periplasm] → AMP [cytosol] + H+ [cytosol] + Octadecenoyl-CoA (n-C18:1CoA) [cytosol] + Diphosphate [cytosol]. Fatty-acid-CoA ligase (octadecenoate transport via vectoral Co-A coupling), encoded by SEED_fig_6666666_304743_peg_3421.
- H2O + Octadecenoyl-CoA (n-C18:1CoA) → CoA + H+ + Octadecenoate (n-C18:1) in the cytosol. Fatty-acid-CoA thioesterase (octadecenoate), encoded by SEED_fig_6666666_304743_peg_426.
- ATP [cytosol] + CoA [cytosol] + H+ [periplasm] + Hexanoate (n-C6:0) [periplasm] → AMP [cytosol] + H+ [cytosol] + Hexanoyl-CoA (n-C6:0CoA) [cytosol] + Diphosphate [cytosol]. Fatty-acid-CoA ligase (hexanoate transport via vectoral Co-A coupling), encoded by SEED_fig_6666666_304743_peg_3421.
- H2O + Hexanoyl-CoA (n-C6:0CoA) → CoA + H+ + Hexanoate (n-C6:0) in the cytosol. Fatty-acid-CoA thioesterase (hexanoate), encoded by SEED_fig_6666666_304743_peg_426.
- ATP [cytosol] + CoA [cytosol] + H+ [periplasm] + Octanoate (n-C8:0) [periplasm] → AMP [cytosol] + H+ [cytosol] + Octanoyl-CoA (n-C8:0CoA) [cytosol] + Diphosphate [cytosol]. Fatty-acid-CoA ligase (octanoate transport via vectoral Co-A coupling), encoded by SEED_fig_6666666_304743_peg_3421.
- H2O + Octanoyl-CoA (n-C8:0CoA) → CoA + H+ + Octanoate (n-C8:0) in the cytosol. Fatty-acid-CoA thioesterase (octanoate), encoded by SEED_fig_6666666_304743_peg_426.
- Acetyl-CoA + D-Glucosamine 1-phosphate → N-Acetyl-D-glucosamine 1-phosphate + CoA + H+ in the cytosol. Glucosamine-1-phosphate N-acetyltransferase (EC 2.3.1.157), encoded by SEED_fig_6666666_304743_peg_2884 or SEED_fig_6666666_304743_peg_4161.
- N-Acetyl-D-glucosamine 1-phosphate + H+ + UTP → Diphosphate + UDP-N-acetyl-D-glucosamine in the cytosol. UDP-N-acetylglucosamine diphosphorylase (EC 2.7.7.23), encoded by SEED_fig_6666666_304743_peg_2884 or SEED_fig_6666666_304743_peg_4161.
- Phosphoenolpyruvate + UDP-N-acetyl-D-glucosamine → Phosphate + UDP-N-acetyl-3-O-(1-carboxyvinyl)-D-glucosamine in the cytosol. UDP-N-acetylglucosamine 1-carboxyvinyltransferase (EC 2.5.1.7), encoded by SEED_fig_6666666_304743_peg_4204.
- H+ + NADPH + UDP-N-acetyl-3-O-(1-carboxyvinyl)-D-glucosamine → NADP+ + UDP-N-acetylmuramate in the cytosol. UDP-N-acetylenolpyruvoylglucosamine reductase (EC 1.3.1.98), encoded by SEED_fig_6666666_304743_peg_3838.
- L-Alanine + ATP + UDP-N-acetylmuramate → ADP + H+ + Phosphate + UDP-N-acetylmuramoyl-L-alanine in the cytosol. UDP-N-acetylmuramoyl-L-alanine synthetase (EC 6.3.2.8), encoded by SEED_fig_6666666_304743_peg_4001.
- ATP + D-Glutamate + UDP-N-acetylmuramoyl-L-alanine → ADP + H+ + Phosphate + UDP-N-acetylmuramoyl-L-alanyl-D-glutamate in the cytosol. UDP-N-acetylmuramoyl-L-alanyl-D-glutamate synthetase (EC 6.3.2.9), encoded by SEED_fig_6666666_304743_peg_3998.
- Meso-2,6-Diaminoheptanedioate + ATP + UDP-N-acetylmuramoyl-L-alanyl-D-glutamate → ADP + H+ + Phosphate + UDP-N-acetylmuramoyl-L-alanyl-D-gamma-glutamyl-meso-2,6-diaminopimelate in the cytosol. UDP-N-acetylmuramoyl-L-alanyl-D-glutamyl-meso-2,6-diaminopimelate synthetase (EC 6.3.2.13), encoded by SEED_fig_6666666_304743_peg_3995.
- CTP + D-Glucose 1-phosphate + H+ ⇌ Diphosphate + CDP-glucose in the cytosol. Alpha-D-glucose cytidylyltransferase (EC 2.7.7.33), no gene assigned.
- CDP-glucose → H2O + CDP-4-dehydro-6-deoxy-D-glucose in the cytosol. CDP glucose 4 6 dehydratase (EC 4.2.1.45), no gene assigned.
- H+ + NADH + CDP-4-dehydro-6-deoxy-D-glucose → H2O + NAD+ + CDP-4-dehydro-3-6-dideoxy-D-glucose in the cytosol. CDP 4 dehydro 6 deoxyglucose reductase, no gene assigned.
- H+ + NADH + CDP-4-dehydro-3-6-dideoxy-D-glucose → NAD+ + CDP-abequose in the cytosol. CDP abequose synthase, no gene assigned.
- DTTP + D-Glucose 1-phosphate + H+ → DTDPglucose + Diphosphate in the cytosol. Glucose-1-phosphate thymidylyltransferase (EC 2.7.7.24), encoded by SEED_fig_6666666_304743_peg_1403.
- DTDPglucose → DTDP-4-dehydro-6-deoxy-D-glucose + H2O in the cytosol. DTDPglucose 4,6-dehydratase (EC 4.2.1.46), encoded by SEED_fig_6666666_304743_peg_1404 or SEED_fig_6666666_304743_peg_1441.
- DTDP-4-dehydro-6-deoxy-D-glucose → DTDP-4-dehydro-6-deoxy-L-mannose in the cytosol. DTDP-4-dehydrorhamnose 3,5-epimerase (EC 5.1.3.13), encoded by SEED_fig_6666666_304743_peg_1401.
- DTDP-4-dehydro-6-deoxy-L-mannose + H+ + NADPH → DTDP-L-rhamnose + NADP+ in the cytosol. DTDP-4-dehydrorhamnose reductase (EC 1.1.1.133), encoded by SEED_fig_6666666_304743_peg_1402.
- D-Glucose 1-phosphate + H+ + UTP → Diphosphate + UDPglucose in the cytosol. UTP-glucose-1-phosphate uridylyltransferase (irreversible) (EC 2.7.7.9), encoded by SEED_fig_6666666_304743_peg_2835.
- H2O + 2 NAD+ + UDPglucose → 3 H+ + 2 NADH + UDP-D-glucuronate in the cytosol. UDPglucose 6-dehydrogenase (EC 1.1.1.22), encoded by SEED_fig_6666666_304743_peg_1430.
- D-Fructose 6-phosphate + L-Glutamine → D-Glucosamine 6-phosphate + L-Glutamate in the cytosol. Glutamine-fructose-6-phosphate transaminase (EC 2.6.1.16), encoded by SEED_fig_6666666_304743_peg_2272.
- D-Glucosamine 1-phosphate ⇌ D-Glucosamine 6-phosphate in the cytosol. Phosphoglucosamine mutase (EC 5.4.2.10), encoded by SEED_fig_6666666_304743_peg_3039.
- D-Glutamate ⇌ L-Glutamate in the cytosol. Glutamate racemase (EC 5.1.1.3), encoded by SEED_fig_6666666_304743_peg_2344.
- GDP + H+ + D-Mannose 1-phosphate → GDP-D-mannose + Phosphate in the cytosol. Mannose-1-phosphate guanylyltransferase (GDP) (EC 2.7.7.22), encoded by SEED_fig_6666666_304743_peg_4552.
- H2O + 1D-myo-Inositol 1-phosphate → Myo-Inositol + Phosphate in the cytosol. Myo-inositol 1-phosphatase (EC 3.1.3.25), encoded by SEED_fig_6666666_304743_peg_3253.
- Acetyl-CoA + Undecaprenyl diphosphate galactose-rhamnose-mannose-abequose → CoA + Undecaprenyl diphosphate galactose-rhamnose-mannose-abequose-acetyl in the cytosol. O-antigen Acetyl-Transferase, no gene assigned.
- H2O + 0.02 Phosphatidylglycerol (Ecoli) → H+ + 0.36 Hexadecanoate (n-C16:0) + 0.07 Hexadecenoate (n-C16:1) + 0.5 Octadecenoate (n-C18:1) + 0.02 Tetradecanoate (n-C14:0) + 0.05 Tetradecenoate (n-C14:1) + 0.02 Acyl-glycerophosphoglycerol (E.coli) in the cytosol. Phospholipase A (phosphatidylglycerol), encoded by SEED_fig_6666666_304743_peg_4125.
- H2O + 0.02 Acyl-glycerophosphoglycerol (E.coli) → Glycerophosphoglycerol + H+ + 0.36 Hexadecanoate (n-C16:0) + 0.07 Hexadecenoate (n-C16:1) + 0.5 Octadecenoate (n-C18:1) + 0.02 Tetradecanoate (n-C14:0) + 0.05 Tetradecenoate (n-C14:1) in the cytosol. Lysophospholipase L (acyl-glycerophosphoglycerol), no gene assigned.
- H2O + 0.02 Phosphatidylethanolamine (ecoli) → H+ + 0.36 Hexadecanoate (n-C16:0) + 0.07 Hexadecenoate (n-C16:1) + 0.5 Octadecenoate (n-C18:1) + 0.02 Tetradecanoate (n-C14:0) + 0.05 Tetradecenoate (n-C14:1) + 0.02 Acyl-glycerophosphoethanolamine (E.coli) in the cytosol. Phosphlipase A (phosphatidylethanolamine), encoded by SEED_fig_6666666_304743_peg_4125.
- H2O + 0.02 Acyl-glycerophosphoethanolamine (E.coli) → Sn-Glycero-3-phosphoethanolamine + H+ + 0.36 Hexadecanoate (n-C16:0) + 0.07 Hexadecenoate (n-C16:1) + 0.5 Octadecenoate (n-C18:1) + 0.02 Tetradecanoate (n-C14:0) + 0.05 Tetradecenoate (n-C14:1) in the cytosol. Lysophospholipase L (acyl-glycerophosphoethanolamine), no gene assigned.
- H2O + Undecaprenyl diphosphate → H+ + Phosphate + Undecaprenyl phosphate in the cytosol. Undecaprenyl-diphosphatase, encoded by SEED_fig_6666666_304743_peg_1204 or SEED_fig_6666666_304743_peg_2261.
- Undecaprenyl phosphate + Uridine 5''-diphospho-{beta}-4-deoxy-4-amino-L-arabinose → Undecaprenyl phosphate-4-amino-4-deoxy-L-arabinose + UDP in the cytosol. Undecaprenyl phosphate 4-amino-4-deoxy L-arabinose synthase, encoded by SEED_fig_6666666_304743_peg_2399.
- H2O + Undecaprenyl diphosphate → H+ + Phosphate + Undecaprenyl phosphate in the extracellular space. Undecaprenyl-diphosphatase (periplasm), encoded by SEED_fig_6666666_304743_peg_2261.
- ATP + 0.02 1,2-Diacylglycerol (E.coli) → ADP + H+ + 0.02 Phosphatidate (E.coli) in the cytosol. Diacylglycerol kinase, encoded by SEED_fig_6666666_304743_peg_2354.
- H2O + 0.02 Phosphatidate (E.coli) → Phosphate + 0.02 1,2-Diacylglycerol (E.coli) in the cytosol. Phosphatidate phosphatase, no gene assigned.

Genes: SEED_fig_6666666_304743_peg_135, SEED_fig_6666666_304743_peg_1672, SEED_fig_6666666_304743_peg_337, SEED_fig_6666666_304743_peg_3667, SEED_fig_6666666_304743_peg_484, SEED_fig_6666666_304743_peg_921, SEED_fig_6666666_304743_peg_1851, SEED_fig_6666666_304743_peg_335, SEED_fig_6666666_304743_peg_3601, SEED_fig_6666666_304743_peg_71, SEED_fig_6666666_304743_peg_74, SEED_fig_6666666_304743_peg_336, SEED_fig_6666666_304743_peg_3701, SEED_fig_6666666_304743_peg_3563, SEED_fig_6666666_304743_peg_2354, SEED_fig_6666666_304743_peg_3493, SEED_fig_6666666_304743_peg_426, SEED_fig_6666666_304743_peg_1306, SEED_fig_6666666_304743_peg_3421, SEED_fig_6666666_304743_peg_2884, SEED_fig_6666666_304743_peg_4161, SEED_fig_6666666_304743_peg_1403, SEED_fig_6666666_304743_peg_2835, SEED_fig_6666666_304743_peg_2272, SEED_fig_6666666_304743_peg_2344, SEED_fig_6666666_304743_peg_4552, SEED_fig_6666666_304743_peg_3253, SEED_fig_6666666_304743_peg_3997, SEED_fig_6666666_304743_peg_3039, SEED_fig_6666666_304743_peg_4125, SEED_fig_6666666_304743_peg_1401, SEED_fig_6666666_304743_peg_1402, SEED_fig_6666666_304743_peg_1404, SEED_fig_6666666_304743_peg_1441, SEED_fig_6666666_304743_peg_3995, SEED_fig_6666666_304743_peg_4204, SEED_fig_6666666_304743_peg_4000, SEED_fig_6666666_304743_peg_3998, SEED_fig_6666666_304743_peg_4001, SEED_fig_6666666_304743_peg_3838, SEED_fig_6666666_304743_peg_1204, SEED_fig_6666666_304743_peg_2261, SEED_fig_6666666_304743_peg_1430, SEED_fig_6666666_304743_peg_3996, SEED_fig_6666666_304743_peg_2399

Subsystem: Cell Envelope Biosynthesis